Polycyclic aromatic hydrocarbon degradation in Chlamydia trachomatis serovar A (strain HAR-13 / ATCC VR-571B)
Subsystem of Path2Models BMID000000141061, a genome-scale metabolic model of Chlamydia trachomatis serovar A (strain HAR-13 / ATCC VR-571B). It holds 3 reactions and 3 genes.
The model assigns no subsystems; reactions are grouped by the KEGG pathway of their KEGG reaction, so a group may be only a fragment of its pathway. Arrows are two-way because the pipeline did not curate directions.

reaction | equation | compartment | EC | gene rule | PMID
MNXR59905_i: R05657 | 1-phenanthrol + CH3-R <-> L-argininium(1+) + 1-methoxyphenanthrene | intracellular | 2.1.1.- | CTA_0534 or CTA_0603 or CTA_0808 | -
MNXR61052_i: R09180 | CH3-R + 1-Hydroxy-6-methoxypyrene <-> 1,6-Dimethoxypyrene + L-argininium(1+) | intracellular | 2.1.1.- | CTA_0534 or CTA_0603 or CTA_0808 | -
MNXR18659_i: R09177 | H(+) + S-adenosyl-L-homocysteine + 1-Methoxypyrene <-> S-adenosyl-L-methionine + 1-Hydroxypyrene | intracellular | 2.1.1.- | CTA_0534 or CTA_0603 or CTA_0808 | -

Genes: CTA_0534, CTA_0603, CTA_0808